MEint14260 (celawson87/reverseEcology): Pyrimidine metabolism
Organism: an organism or community that the file does not name
25 reactions and 20 genes.
The model file names no subsystems; reactions are grouped by the subsystem or pathway that their identifiers have in BiGG, VMH, KEGG or MetaCyc, so a group may be only a fragment of its pathway.

1. ATP:nucleoside-diphosphate phosphatransferase, EC 2.7.4.6
   ATP + dUDP <-> ADP + dUTP  (cytosol)
   Genes: MEint14260_CDS_3066

2. Cytosine aminohydrolase, EC 3.5.4.1
   H2O + H+ + Cytosine -> NH3 + Uracil  (cytosol)
   Genes: MEint14260_CDS_2418

3. UMP:pyrophosphate phosphoribosyltransferase, EC 2.4.2.9
   Uracil + PRPP -> PPi + UMP  (cytosol)
   Genes: MEint14260_CDS_2901 and MEint14260_CDS_2901

4. Uracil hydro-lyase (adding D-ribose 5-phosphate), EC 3.2.-.-, 4.2.1.70
   Uracil + ribose-5-phosphate -> H2O + Pseudouridine 5'-phosphate  (cytosol)
   Genes: (MEint14260_CDS_1567 and MEint14260_CDS_2124) or unknown genes and MEint14260_CDS_2217 and unknown gene and MEint14260_CDS_2050)

5. ATP:nucleoside-diphosphate phosphatransferase, EC 2.7.4.6
   ATP + UDP <-> ADP + UTP  (cytosol)
   Genes: MEint14260_CDS_3066

6. UTP:ammonia ligase(ADP-forming), EC 6.3.4.2
   ATP + NH3 + UTP <-> ADP + Phosphate + CTP + 2 H+  (cytosol)
   Genes: MEint14260_CDS_2057

7. ATP:nucleoside-diphosphate phosphatransferase, EC 2.7.4.6
   ATP + CDP <-> ADP + CTP  (cytosol)
   Genes: MEint14260_CDS_3066

8. UTP:ammonia ligase(ADP-forming), EC 6.3.4.2
   H2O + ATP + L-Glutamine + UTP -> ADP + Phosphate + L-Glutamate + CTP + 2 H+  (cytosol)
   Genes: MEint14260_CDS_2057

9. ATP:CMP phosphotransferase, EC 2.7.4.14, 2.7.4.25
   ATP + dCMP <-> ADP + dCDP  (cytosol)
   Genes: MEint14260_CDS_2132

10. ATP:nucleoside-diphosphate phosphatransferase, EC 2.7.4.6
   ATP + dCDP <-> ADP + dCTP  (cytosol)
   Genes: MEint14260_CDS_3066

11. (S)-Dihydroorotate:oxygen oxidoreductase, EC 1.3.3.1, 1.3.98.1
   O2 + S-Dihydroorotate -> H2O2 + Orotate  (cytosol)
   Genes: unknown gene and MEint14260_CDS_2896

12. Orotidine-5'-phosphate:pyrophosphate phosphoribosyltransferase, EC 2.4.2.10
   PRPP + Orotate -> PPi + Orotidylic acid  (cytosol)
   Genes: MEint14260_CDS_2326

13. Orotidine-5'-phosphate carboxy-lyase, EC 4.1.1.23
   H+ + Orotidylic acid -> CO2 + UMP  (cytosol)
   Genes: MEint14260_CDS_1649

14. ATP:dTMP phosphotransferase, EC 2.7.4.12, 2.7.4.13, 2.7.4.9
   ATP + dTMP <-> ADP + dTDP  (cytosol)
   Genes: MEint14260_CDS_1899

15. ATP:nucleoside-diphosphate phosphatransferase, EC 2.7.4.6
   ATP + dTDP <-> ADP + TTP  (cytosol)
   Genes: MEint14260_CDS_3066

16. ATP:CMP phosphotransferase, EC 2.7.4.14, 2.7.4.25
   ATP + CMP <-> ADP + CDP  (cytosol)
   Genes: MEint14260_CDS_2132

17. 5-Methylcytosine aminohydrolase, EC 3.5.4.1
   H2O + H+ + 5-Methylcytosine -> NH3 + Thymine  (cytosol)
   Genes: MEint14260_CDS_2418

18. (S)-Dihydroorotate amidohydrolase, EC 3.5.2.3
   H2O + S-Dihydroorotate <-> H+ + N-Carbamoyl-L-aspartate  (cytosol)
   Genes: MEint14260_CDS_2899

19. N-Carbamoyl-beta-alanine amidohydrolase, EC 3.5.1.6
   H2O + 2 H+ + 3-Ureidopropanoate -> CO2 + NH3 + beta-Alanine  (cytosol)
   Genes: MEint14260_CDS_1645

20. 3-Ureidoisobutyrate amidohydrolase, EC 3.5.1.6
   H2O + 2 H+ + 3-Ureidoisobutyrate -> CO2 + NH3 + 3-Aminoisobutanoate  (cytosol)
   Genes: MEint14260_CDS_1645

21. 5'-nucleotidase (dUMP), EC 3.1.3.5
   H2O + dUMP -> Phosphate + H+ + Deoxyuridine  (cytosol)
   Genes: MEint14260_CDS_1961

22. Carbon-dioxide:L-glutamine amido-ligase (ADP-forming,, EC 6.3.5.5
   H2O + 2 ATP + L-Glutamine + H2CO3 -> 2 ADP + Phosphate + L-Glutamate + H+ + Carbamoylphosphate  (cytosol)
   Genes: MEint14260_CDS_2898 and MEint14260_CDS_2897

23. Carbamoyl-phosphate:L-aspartate carbamoyltransferase, EC 2.1.3.2
   L-Aspartate + Carbamoylphosphate -> Phosphate + 2 H+ + N-Carbamoyl-L-aspartate  (cytosol)
   Genes: MEint14260_CDS_2900

24. TRDR, EC 1.6.4.5, 1.8.1.9
   NADPH + H+ + trdox <-> NADP + trdrd  (cytosol)
   Genes: MEint14260_CDS_2885

25. ITP:cytidine 5'-phosphotransferase, EC 2.7.1.48
   ITP + Cytidine <-> CMP + IDP  (cytosol)
   Genes: MEint14260_CDS_2132

Genes: MEint14260_CDS_3066, MEint14260_CDS_2900, MEint14260_CDS_1649, MEint14260_CDS_2418, MEint14260_CDS_2132, MEint14260_CDS_2057, MEint14260_CDS_2901, MEint14260_CDS_1567, MEint14260_CDS_2124, MEint14260_CDS_2217, MEint14260_CDS_2050, MEint14260_CDS_2896, MEint14260_CDS_1899, MEint14260_CDS_2899, MEint14260_CDS_1645, MEint14260_CDS_1961, MEint14260_CDS_2898, MEint14260_CDS_2897, MEint14260_CDS_2885, MEint14260_CDS_2326